blankName (saracardoso/Metabolic_Models): Transport reactions (part 15 of 21)
Organism: Homo sapiens
4034 reactions and 586 genes.

reaction | equation | compartment | EC | gene rule | PMID
MAR10356: Transport of Galactitol | galactitol [cytosol] ⇌ galactitol [extracellular] | several | - | - | -
MAR10359: Transport of Glycerol-2-Phosphate | 2 H+ [cytosol] + Glycerol 2-Phosphate [cytosol] ⇌ 2 H+ [extracellular] + Glycerol 2-Phosphate [extracellular] | several | - | - | -
MAR10366: Transport of Methylmalonate, Antiport with Phsophate | methylmalonate [cytosol] + Pi [extracellular] → Pi [cytosol] + methylmalonate [extracellular] | several | - | - | 18213522 Closed in the default model.
MAR10368: Transport of Hexadecanediocacid by FATP | ATP [cytosol] + H2O [cytosol] + Hexadecanediocacid [cytosol] → ADP [cytosol] + H+ [cytosol] + Pi [cytosol] + Hexadecanediocacid [extracellular] | several | - | - | 24653705, 9831619, 5555776, 23104810 Closed in the default model.
MAR10369: Transport of Hexadecanediocacid by Diffusion | Hexadecanediocacid [cytosol] ⇌ Hexadecanediocacid [extracellular] | several | - | - | 10331655, 11478366
MAR10370: Transport of Homogentisate | homogentisate [cytosol] ⇌ homogentisate [extracellular] | several | - | - | -
MAR10372: Transport of Homocitrulline | Homocitrulline [cytosol] ⇌ Homocitrulline [extracellular] | several | - | - | -
MAR10373: 3- (3-Hydroxyphenyl)Propionate Transport via Proton Symport, Reversible into Caco 2 Cells | H+ [extracellular] + 3-(3-Hydroxy-Phenyl)Propionate [extracellular] ⇌ H+ [cytosol] + 3-(3-Hydroxy-Phenyl)Propionate [cytosol] | several | - | - | 15479001, 12663291, 12739169
MAR10376: Transport of Hexanoate, Peroxisome | hexanoyl-CoA [peroxisome] → hexanoyl-CoA [cytosol] | several | - | - | - Closed in the default model.
MAR00169 | hexanoyl-CoA [cytosol] ⇌ hexanoyl-CoA [mitochondria] | several | - | DBI | -
MAR10375: Transport of Hexanoate, Cytosol | hexanoyl-CoA [cytosol] ⇌ hexanoyl-CoA [extracellular] | several | - | - | -
MAR10380: Transport of W-Carboxy Leukotriene B4, Active Transport | 20-COOH-LTB4 [cytosol] + ATP [cytosol] + H2O [cytosol] → ADP [cytosol] + H+ [cytosol] + Pi [cytosol] + 20-COOH-LTB4 [extracellular] | several | - | - | 7966417 Closed in the default model.
MAR10382: Transport of W-Hydroxyl Leukotriene B4, Intracellular Transport | 20-OH-LTB4 [endoplasmic reticulum] + ATP [endoplasmic reticulum] + H2O [endoplasmic reticulum] → 20-OH-LTB4 [cytosol] + ADP [endoplasmic reticulum] + H+ [endoplasmic reticulum] + Pi [endoplasmic reticulum] | several | - | - | 7966417 Closed in the default model.
MAR10381: Transport of W-Hydroxyl Leukotriene B4, Active Transport | 20-OH-LTB4 [cytosol] + ATP [cytosol] + H2O [cytosol] → ADP [cytosol] + H+ [cytosol] + Pi [cytosol] + 20-OH-LTB4 [extracellular] | several | - | - | 7966417 Closed in the default model.
MAR10384: Transport of L-Pipecolic Acid by Sodium Symport, Extracellular | Na+ [cytosol] + L-pipecolate [cytosol] ⇌ Na+ [extracellular] + L-pipecolate [extracellular] | several | - | - | 7464982
MAR10385: Transport of L-Pipecolic Acid by Sodium Symport, Intracellular | Na+ [cytosol] + L-pipecolate [cytosol] ⇌ L-pipecolate [peroxisome] + Na+ [peroxisome] | several | - | - | 7464982
MAR10386: Transport of Lathosterol, Energy Dependant | ATP [cytosol] + H2O [cytosol] + lathosterol [cytosol] → ADP [cytosol] + H+ [cytosol] + Pi [cytosol] + lathosterol [extracellular] | several | - | - | - Closed in the default model.
MAR10387: Transport of Lathosterol, Diffusion | lathosterol [cytosol] ⇌ lathosterol [extracellular] | several | - | - | -
MAR10388: Transport of (R)-Mevalonate | (R)-mevalonate [cytosol] ⇌ (R)-mevalonate [extracellular] | several | - | - | 3643925
MAR10391: Transport of N- (Omega)-Hydroxyarginine, Diffusion | N-(omega)-hydroxyarginine [cytosol] → N-(omega)-hydroxyarginine [extracellular] | several | - | - | - Closed in the default model.
MAR10393: Transport of Phenylacetate by Diffusion | phenylacetate [cytosol] ⇌ phenylacetate [extracellular] | several | - | - | -
MAR10394: Transport of Erythro-5-Hydroxy-L-Lysinium, Diffusion | L-hydroxylysine [cytosol] ⇌ L-hydroxylysine [extracellular] | several | - | - | -
MAR10396: Transport of O-Phospho-L-Serine, Diffusion | 3-phosphoserine [cytosol] ⇌ 3-phosphoserine [extracellular] | several | - | - | -
MAR10397: Transport of L-Saccharopinate, Intracellular | saccharopine [cytosol] → saccharopine [mitochondria] | several | - | - | - Closed in the default model.
MAR10398: Transport of L-Saccharopinate, Extracellular | saccharopine [cytosol] → saccharopine [extracellular] | several | - | - | - Closed in the default model.
MAR10399: Transport of Sebacic Acid by Diffusion | Sebacicacid [cytosol] ⇌ Sebacicacid [extracellular] | several | - | - | 20086080, 16829065, 19801636, 10446294
MAR10400: Transport of Suberic Acid by Diffusion | Suberic Acid [cytosol] ⇌ Suberic Acid [extracellular] | several | - | - | 20086080, 16829065, 19801636, 10446294
MAR10401: Transport of Cis-5, 8-Tetradecadienoic Acid, Active Transport | ATP [cytosol] + H2O [cytosol] + Cia-5,8, Tetradecadienoic Acid [cytosol] → ADP [cytosol] + H+ [cytosol] + Pi [cytosol] + Cia-5,8, Tetradecadienoic Acid [extracellular] | several | - | - | 24653705, 9831619, 5555776, 23104810 Closed in the default model.
MAR10402: Transport of Cis-5, 8-Tetradecadienoic Acid, Diffusion | Cia-5,8, Tetradecadienoic Acid [cytosol] → Cia-5,8, Tetradecadienoic Acid [extracellular] | several | - | - | - Closed in the default model.
MAR10404: Transport of L-Threonate by Active Transport | ATP [cytosol] + H2O [cytosol] + threonate [cytosol] → ADP [cytosol] + H+ [cytosol] + Pi [cytosol] + threonate [extracellular] | several | - | - | 10420182 Closed in the default model.
MAR10408: Transport of Urocanate | urocanate [cytosol] ⇌ urocanate [extracellular] | several | - | - | -
MAR10411: Transport of W-Hydroxyl Arachidonic Acid, Intracellular | 10-HETE [endoplasmic reticulum] + ATP [endoplasmic reticulum] + H2O [endoplasmic reticulum] → 10-HETE [cytosol] + ADP [endoplasmic reticulum] + H+ [endoplasmic reticulum] + Pi [endoplasmic reticulum] | several | - | - | 24653705, 9831619, 5555776, 23104810 Closed in the default model.
MAR10413: Transport of Acetyl Isoleucine, Intracellular | Acetyl Isoleucine (Chemspider Id: 9964364) [mitochondria] → Acetyl Isoleucine (Chemspider Id: 9964364) [cytosol] | several | - | - | - Closed in the default model.
MAR10414: Transport of Acetyl Isoleucine, Extracellular | Acetyl Isoleucine (Chemspider Id: 9964364) [cytosol] → Acetyl Isoleucine (Chemspider Id: 9964364) [extracellular] | several | - | - | - Closed in the default model.
MAR10417: Transport of Acetyl Leucine, Intracellular | N-Acetylleucine [mitochondria] → N-Acetylleucine [cytosol] | several | - | - | - Closed in the default model.
MAR10418: Transport of Acetyl Leucine, Extracellular | N-Acetylleucine [cytosol] → N-Acetylleucine [extracellular] | several | - | - | - Closed in the default model.
MAR10420: Transport of Acetyl Homoserine, Intracellular | Acetylhomoserine [mitochondria] → Acetylhomoserine [cytosol] | several | - | - | - Closed in the default model.
MAR10421: Transport of Acetyl Homoserine, Extracellular | Acetylhomoserine [cytosol] → Acetylhomoserine [extracellular] | several | - | - | - Closed in the default model.
MAR10423: Transport of Phenylacetylglycine, Extracellular | Phenylacetylglycine_phacgly [cytosol] → Phenylacetylglycine_phacgly [extracellular] | several | - | - | - Closed in the default model.
MAR10425: Transport of Estriol | ATP [cytosol] + estriol [cytosol] + H2O [cytosol] → ADP [cytosol] + estriol [extracellular] + H+ [cytosol] + Pi [cytosol] | several | - | - | 19489700 Closed in the default model.
MAR10465: P-Cresol Uptake into the Liver | P-Cresol [extracellular] → P-Cresol [cytosol] | several | - | - | 21343587 Closed in the default model.
MAR10481: Transport of Trehalose, Reversible | trehalose [extracellular] → trehalose [cytosol] | several | - | - | 12065209 Closed in the default model.
MAR10482: Transport of 16Alpha-Hydroxyestrone | 16alpha-hydroxyestrone [cytosol] ⇌ 16alpha-hydroxyestrone [extracellular] | several | - | - | 24870542
MAR10484: Transport of Maltotetraose, Reversible | maltotetraose [extracellular] ⇌ maltotetraose [cytosol] | several | - | - | 24870542
MAR10488: Transport of 6,7-Dihydrobiopterin | dihydrobiopterin [cytosol] ⇌ dihydrobiopterin [extracellular] | several | - | - | 24870542
MAR10739: Transport of AlaArgCys, Extracellular | H+ [extracellular] + Alanyl-Arginyl-Cysteine [extracellular] → H+ [cytosol] + Alanyl-Arginyl-Cysteine [cytosol] | several | - | SLC15A1 or SLC15A2 | - Closed in the default model.
MAR10740: Transport of AlaArgGly, Extracellular | H+ [extracellular] + Alanyl-Arginyl-Glycine [extracellular] → H+ [cytosol] + Alanyl-Arginyl-Glycine [cytosol] | several | - | SLC15A1 or SLC15A2 | - Closed in the default model.
MAR10741: Transport of AlaAsnLeu, Extracellular | H+ [extracellular] + Alanyl-Asparaginyl-Leucine [extracellular] ⇌ H+ [cytosol] + Alanyl-Asparaginyl-Leucine [cytosol] | several | - | SLC15A1 or SLC15A2 | -
MAR10742: Transport of AlaGlyLys, Extracellular | H+ [extracellular] + Alanyl-Glycyl-Lysine [extracellular] ⇌ H+ [cytosol] + Alanyl-Glycyl-Lysine [cytosol] | several | - | SLC15A1 or SLC15A2 | -
MAR10743: Transport of AlaHisAla, Extracellular | H+ [extracellular] + Alanyl-Histidyl-Alanine [extracellular] → H+ [cytosol] + Alanyl-Histidyl-Alanine [cytosol] | several | - | SLC15A1 or SLC15A2 | - Closed in the default model.
MAR10744: Transport of AlaLysThr, Extracellular | H+ [extracellular] + Alanyl-Lysine-Threonine [extracellular] → H+ [cytosol] + Alanyl-Lysine-Threonine [cytosol] | several | - | SLC15A1 or SLC15A2 | - Closed in the default model.
MAR10745: Transport of ArgAlaAla, Extracellular | H+ [extracellular] + Arginyl-Alanyl-Alanine [extracellular] → H+ [cytosol] + Arginyl-Alanyl-Alanine [cytosol] | several | - | SLC15A1 or SLC15A2 | - Closed in the default model.
MAR10746: Transport of ArgAlaPhe, Extracellular | H+ [extracellular] + Arginyl-Alanine-Phenylalanine [extracellular] → H+ [cytosol] + Arginyl-Alanine-Phenylalanine [cytosol] | several | - | SLC15A1 or SLC15A2 | - Closed in the default model.
MAR10747: Transport of ArgAlaThr, Extracellular | H+ [extracellular] + Arginyl-Alanyl-Threonine [extracellular] → H+ [cytosol] + Arginyl-Alanyl-Threonine [cytosol] | several | - | SLC15A1 or SLC15A2 | - Closed in the default model.
MAR10748: Transport of ArgArg, Extracellular | H+ [extracellular] + Arginyl-Arginine [extracellular] → H+ [cytosol] + Arginyl-Arginine [cytosol] | several | - | SLC15A1 or SLC15A2 | - Closed in the default model.
MAR10749: Transport of ArgArgLys, Extracellular | H+ [extracellular] + Arginyl-Arginyl-Lysine [extracellular] → H+ [cytosol] + Arginyl-Arginyl-Lysine [cytosol] | several | - | SLC15A1 or SLC15A2 | - Closed in the default model.
MAR10750: Transport of ArgArgMet, Extracellular | H+ [extracellular] + Arginyl-Arginyl-Metheonine [extracellular] → H+ [cytosol] + Arginyl-Arginyl-Metheonine [cytosol] | several | - | SLC15A1 or SLC15A2 | - Closed in the default model.
MAR10751: Transport of ArgCysGly, Extracellular | H+ [extracellular] + Arginyl-Cystinyl-Glycine [extracellular] → H+ [cytosol] + Arginyl-Cystinyl-Glycine [cytosol] | several | - | SLC15A1 or SLC15A2 | - Closed in the default model.
MAR10752: Transport of ArgCysSer, Extracellular | H+ [extracellular] + Arginyl-Cystinyl-Serine [extracellular] → H+ [cytosol] + Arginyl-Cystinyl-Serine [cytosol] | several | - | SLC15A1 or SLC15A2 | - Closed in the default model.
MAR10753: Transport of ArgGluGlu, Extracellular | H+ [extracellular] + Arginyl-Glutamyl-Glutamate [extracellular] → H+ [cytosol] + Arginyl-Glutamyl-Glutamate [cytosol] | several | - | SLC15A1 or SLC15A2 | - Closed in the default model.
MAR10754: Transport of ArgGluPro, Extracellular | H+ [extracellular] + Arginyl-Glutamyl-Proline [extracellular] → H+ [cytosol] + Arginyl-Glutamyl-Proline [cytosol] | several | - | SLC15A1 or SLC15A2 | - Closed in the default model.
MAR10755: Transport of ArgGlyGly, Extracellular | H+ [extracellular] + Arginyl-Glycyl-Glycine [extracellular] → H+ [cytosol] + Arginyl-Glycyl-Glycine [cytosol] | several | - | SLC15A1 or SLC15A2 | - Closed in the default model.
MAR10756: Transport of ArgHisThr, Extracellular | H+ [extracellular] + Arginyl-Histidyl-Threonine [extracellular] → H+ [cytosol] + Arginyl-Histidyl-Threonine [cytosol] | several | - | SLC15A1 or SLC15A2 | - Closed in the default model.
MAR10757: Transport of ArgLeuPhe, Extracellular | H+ [extracellular] + Arginyl-Leucyl-Phenylalanine [extracellular] → H+ [cytosol] + Arginyl-Leucyl-Phenylalanine [cytosol] | several | - | SLC15A1 or SLC15A2 | - Closed in the default model.
MAR10758: Transport of ArgLysAsp, Extracellular | H+ [extracellular] + Arginyl-Lysyl-Aspartate [extracellular] → H+ [cytosol] + Arginyl-Lysyl-Aspartate [cytosol] | several | - | SLC15A1 or SLC15A2 | - Closed in the default model.
MAR10759: Transport of ArgPheArg, Extracellular | H+ [extracellular] + Arginyl-Phenylalanine-Arginine [extracellular] → H+ [cytosol] + Arginyl-Phenylalanine-Arginine [cytosol] | several | - | SLC15A1 or SLC15A2 | - Closed in the default model.
MAR10760: Transport of ArgProMet, Extracellular | H+ [extracellular] + Arginyl-Prolyl-Methionine [extracellular] → H+ [cytosol] + Arginyl-Prolyl-Methionine [cytosol] | several | - | SLC15A1 or SLC15A2 | - Closed in the default model.
MAR10761: Transport of ArgProThr, Extracellular | H+ [extracellular] + Arginyl-Prolyl-Threonine [extracellular] → H+ [cytosol] + Arginyl-Prolyl-Threonine [cytosol] | several | - | SLC15A1 or SLC15A2 | - Closed in the default model.
MAR10762: Transport of ArgSerSer, Extracellular | H+ [extracellular] + Arginyl-Seryl-Serine [extracellular] → H+ [cytosol] + Arginyl-Seryl-Serine [cytosol] | several | - | SLC15A1 or SLC15A2 | - Closed in the default model.
MAR10763: Transport of ArgtyrVal, Extracellular | H+ [extracellular] + Argtyrval [extracellular] → H+ [cytosol] + Argtyrval [cytosol] | several | - | SLC15A1 or SLC15A2 | - Closed in the default model.
MAR10764: Transport of ArgValCys, Extracellular | H+ [extracellular] + Arginyl-Valyl-Cysteine [extracellular] → H+ [cytosol] + Arginyl-Valyl-Cysteine [cytosol] | several | - | SLC15A1 or SLC15A2 | - Closed in the default model.
MAR10765: Transport of ArgValTrp, Extracellular | H+ [extracellular] + Arginyl-Valyl-Tryptophan [extracellular] → H+ [cytosol] + Arginyl-Valyl-Tryptophan [cytosol] | several | - | SLC15A1 or SLC15A2 | - Closed in the default model.
MAR10766: Transport of AsnAsnArg, Extracellular | H+ [extracellular] + Asparaginyl-Asparaginyl-Arginine [extracellular] → H+ [cytosol] + Asparaginyl-Asparaginyl-Arginine [cytosol] | several | - | SLC15A1 or SLC15A2 | - Closed in the default model.
MAR10767: Transport of AsnCysCys, Extracellular | H+ [extracellular] + Asparaginyl-Cysteinyl-Cysteine [extracellular] → H+ [cytosol] + Asparaginyl-Cysteinyl-Cysteine [cytosol] | several | - | SLC15A1 or SLC15A2 | - Closed in the default model.
MAR10768: Transport of AsnMetPro, Extracellular | H+ [extracellular] + Asparaginyl-Methionyl-Proline [extracellular] → H+ [cytosol] + Asparaginyl-Methionyl-Proline [cytosol] | several | - | SLC15A1 or SLC15A2 | - Closed in the default model.
MAR10769: Transport of AsnPheAsp, Extracellular | H+ [extracellular] + Asparaginyl-Phenylalanyl-Aspartate [extracellular] → H+ [cytosol] + Asparaginyl-Phenylalanyl-Aspartate [cytosol] | several | - | SLC15A1 or SLC15A2 | - Closed in the default model.
MAR10770: Transport of AsnPheCys, Extracellular | H+ [extracellular] + Asparaginyl-Phenylalanyl-Cysteine [extracellular] → H+ [cytosol] + Asparaginyl-Phenylalanyl-Cysteine [cytosol] | several | - | SLC15A1 or SLC15A2 | - Closed in the default model.
MAR10771: Transport of AsntyrGly, Extracellular | H+ [extracellular] + Asparaginyl-Tyrosyl-Glycine [extracellular] → H+ [cytosol] + Asparaginyl-Tyrosyl-Glycine [cytosol] | several | - | SLC15A1 or SLC15A2 | - Closed in the default model.
MAR10772: Transport of AsntyrPhe, Extracellular | H+ [extracellular] + Asparaginyl-Tyrosyl-Phenylalanine [extracellular] → H+ [cytosol] + Asparaginyl-Tyrosyl-Phenylalanine [cytosol] | several | - | SLC15A1 or SLC15A2 | - Closed in the default model.
MAR10773: Transport of AsntyrThr, Extracellular | H+ [extracellular] + Asparaginyl-Tyrosyl-Threonine [extracellular] → H+ [cytosol] + Asparaginyl-Tyrosyl-Threonine [cytosol] | several | - | SLC15A1 or SLC15A2 | - Closed in the default model.
MAR10774: Transport of AspAlaArg, Extracellular | H+ [extracellular] + Asparaginyl-Alanyl-Arginine [extracellular] → H+ [cytosol] + Asparaginyl-Alanyl-Arginine [cytosol] | several | - | SLC15A1 or SLC15A2 | - Closed in the default model.
MAR10775: Transport of AspAsnGlu, Extracellular | H+ [extracellular] + Aspartyl-Asparaginyl-Glutamate [extracellular] → H+ [cytosol] + Aspartyl-Asparaginyl-Glutamate [cytosol] | several | - | SLC15A1 or SLC15A2 | - Closed in the default model.
MAR10776: Transport of AspGlu, Extracellular | H+ [extracellular] + Aspartyl-Glutamate [extracellular] → H+ [cytosol] + Aspartyl-Glutamate [cytosol] | several | - | SLC15A1 or SLC15A2 | - Closed in the default model.
MAR10777: Transport of AspGluPro, Extracellular | H+ [extracellular] + Aspartyl-Glutamyl-Proline [extracellular] → H+ [cytosol] + Aspartyl-Glutamyl-Proline [cytosol] | several | - | SLC15A1 or SLC15A2 | - Closed in the default model.
MAR10778: Transport of AspGluTrp, Extracellular | H+ [extracellular] + Aspartyl-Glutamyl-Tryptophan [extracellular] → H+ [cytosol] + Aspartyl-Glutamyl-Tryptophan [cytosol] | several | - | SLC15A1 or SLC15A2 | - Closed in the default model.
MAR10779: Transport of AspHisCys, Extracellular | H+ [extracellular] + Aspartyl-Histidyl-Cysteine [extracellular] → H+ [cytosol] + Aspartyl-Histidyl-Cysteine [cytosol] | several | - | SLC15A1 or SLC15A2 | - Closed in the default model.
MAR10780: Transport of AspHisPro, Extracellular | H+ [extracellular] + Aspartyl-Histidyl-Proline [extracellular] → H+ [cytosol] + Aspartyl-Histidyl-Proline [cytosol] | several | - | SLC15A1 or SLC15A2 | - Closed in the default model.
MAR10781: Transport of AspLysGlu, Extracellular | H+ [extracellular] + Aspartyl-Lysyl-Glutamate [extracellular] → H+ [cytosol] + Aspartyl-Lysyl-Glutamate [cytosol] | several | - | SLC15A1 or SLC15A2 | - Closed in the default model.
MAR10782: Transport of AspLysHis, Extracellular | H+ [extracellular] + Aspartyl-Lysyl-Histidine [extracellular] → H+ [cytosol] + Aspartyl-Lysyl-Histidine [cytosol] | several | - | SLC15A1 or SLC15A2 | - Closed in the default model.
MAR10783: Transport of AspMetAsp, Extracellular | H+ [extracellular] + Aspartyl-Methionyl-Aspartate [extracellular] → H+ [cytosol] + Aspartyl-Methionyl-Aspartate [cytosol] | several | - | SLC15A1 or SLC15A2 | - Closed in the default model.
MAR10784: Transport of AspProLys, Extracellular | H+ [extracellular] + Aspartyl-Prolyl-Lysine [extracellular] → H+ [cytosol] + Aspartyl-Prolyl-Lysine [cytosol] | several | - | SLC15A1 or SLC15A2 | - Closed in the default model.
MAR10785: Transport of AspValAsn, Extracellular | H+ [extracellular] + Aspartyl-Valyl-Asparagine [extracellular] → H+ [cytosol] + Aspartyl-Valyl-Asparagine [cytosol] | several | - | SLC15A1 or SLC15A2 | - Closed in the default model.
MAR10786: Transport of CysAsnMet, Extracellular | H+ [extracellular] + Cystyl-Asparaginyl-Methionine [extracellular] → H+ [cytosol] + Cystyl-Asparaginyl-Methionine [cytosol] | several | - | SLC15A1 or SLC15A2 | - Closed in the default model.
MAR10787: Transport of CysAspPhe, Extracellular | H+ [extracellular] + Cystyl-Aspartyl-Phenylalanine [extracellular] → H+ [cytosol] + Cystyl-Aspartyl-Phenylalanine [cytosol] | several | - | SLC15A1 or SLC15A2 | - Closed in the default model.
MAR10788: Transport of CysCys, Extracellular | H+ [extracellular] + Cystyl-Cysteine [extracellular] → H+ [cytosol] + Cystyl-Cysteine [cytosol] | several | - | SLC15A1 or SLC15A2 | - Closed in the default model.
MAR10789: Transport of CysGlnMet, Extracellular | H+ [extracellular] + Cystyl-Glutaminyl-Methionine [extracellular] → H+ [cytosol] + Cystyl-Glutaminyl-Methionine [cytosol] | several | - | SLC15A1 or SLC15A2 | - Closed in the default model.
MAR10790: Transport of CysGluHis, Extracellular | H+ [extracellular] + Cystyl-Glutamyl-Histidine [extracellular] → H+ [cytosol] + Cystyl-Glutamyl-Histidine [cytosol] | several | - | SLC15A1 or SLC15A2 | - Closed in the default model.
MAR10791: Transport of CysGluTrp, Extracellular | H+ [extracellular] + Cystyl-Glutamyl-Tryptophan [extracellular] → H+ [cytosol] + Cystyl-Glutamyl-Tryptophan [cytosol] | several | - | SLC15A1 or SLC15A2 | - Closed in the default model.
MAR10792: Transport of CysLeuThr, Extracellular | H+ [extracellular] + Cystyl-Leucyl-Threonine [extracellular] → H+ [cytosol] + Cystyl-Leucyl-Threonine [cytosol] | several | - | SLC15A1 or SLC15A2 | - Closed in the default model.
MAR10793: Transport of CysSerMet, Extracellular | H+ [extracellular] + Cystyl-Seryl-Methionine [extracellular] → H+ [cytosol] + Cystyl-Seryl-Methionine [cytosol] | several | - | SLC15A1 or SLC15A2 | - Closed in the default model.
MAR10794: Transport of CystyrAsn, Extracellular | H+ [extracellular] + Cystyl-Tyrosyl-Asparagine [extracellular] → H+ [cytosol] + Cystyl-Tyrosyl-Asparagine [cytosol] | several | - | SLC15A1 or SLC15A2 | - Closed in the default model.
MAR10795: Transport of GlnAsnGln, Extracellular | H+ [extracellular] + Glutaminyl-Asparaginyl-Glutamine [extracellular] → H+ [cytosol] + Glutaminyl-Asparaginyl-Glutamine [cytosol] | several | - | SLC15A1 or SLC15A2 | - Closed in the default model.
MAR10796: Transport of GlnHisHis, Extracellular | H+ [extracellular] + Glutaminyl-Histidyl-Histidine [extracellular] → H+ [cytosol] + Glutaminyl-Histidyl-Histidine [cytosol] | several | - | SLC15A1 or SLC15A2 | - Closed in the default model.
MAR10797: Transport of GlnHisLys, Extracellular | H+ [extracellular] + Glutaminyl-Histidyl-Lysine [extracellular] → H+ [cytosol] + Glutaminyl-Histidyl-Lysine [cytosol] | several | - | SLC15A1 or SLC15A2 | - Closed in the default model.
MAR10798: Transport of GlnLysLys, Extracellular | H+ [extracellular] + Glutaminyl-Lysyl-Lysine [extracellular] → H+ [cytosol] + Glutaminyl-Lysyl-Lysine [cytosol] | several | - | SLC15A1 or SLC15A2 | - Closed in the default model.
MAR10799: Transport of GlnLysTrp, Extracellular | H+ [extracellular] + Glutaminyl-Lysyl-Tryptophan [extracellular] → H+ [cytosol] + Glutaminyl-Lysyl-Tryptophan [cytosol] | several | - | SLC15A1 or SLC15A2 | - Closed in the default model.
MAR10800: Transport of GlnProGlu, Extracellular | H+ [extracellular] + Glutaminyl-Prolyl-Glutamate [extracellular] → H+ [cytosol] + Glutaminyl-Prolyl-Glutamate [cytosol] | several | - | SLC15A1 or SLC15A2 | - Closed in the default model.
MAR10801: Transport of GlnTrpGlu, Extracellular | H+ [extracellular] + Glutaminyl-Tryptophanyl-Glutamate [extracellular] → H+ [cytosol] + Glutaminyl-Tryptophanyl-Glutamate [cytosol] | several | - | SLC15A1 or SLC15A2 | - Closed in the default model.
MAR10802: Transport of GlntyrLeu, Extracellular | H+ [extracellular] + Glutaminyl-Tyrosyl-Leucine [extracellular] → H+ [cytosol] + Glutaminyl-Tyrosyl-Leucine [cytosol] | several | - | SLC15A1 or SLC15A2 | - Closed in the default model.
MAR10803: Transport of GluArgLeu, Extracellular | H+ [extracellular] + Glutaminyl-Arginyl-Leucine [extracellular] → H+ [cytosol] + Glutaminyl-Arginyl-Leucine [cytosol] | several | - | SLC15A1 or SLC15A2 | - Closed in the default model.
MAR10804: Transport of GluAsnLeu, Extracellular | H+ [extracellular] + Glutaminyl-Asparaginyl-Leucine [extracellular] → H+ [cytosol] + Glutaminyl-Asparaginyl-Leucine [cytosol] | several | - | SLC15A1 or SLC15A2 | - Closed in the default model.
MAR10805: Transport of GluGlu, Extracellular | H+ [extracellular] + Glutamyl-Glutamate [extracellular] → H+ [cytosol] + Glutamyl-Glutamate [cytosol] | several | - | SLC15A1 or SLC15A2 | - Closed in the default model.
MAR10806: Transport of GluIleLys, Extracellular | H+ [extracellular] + Glutamyl-Isoleucyl-Lysine [extracellular] → H+ [cytosol] + Glutamyl-Isoleucyl-Lysine [cytosol] | several | - | SLC15A1 or SLC15A2 | - Closed in the default model.
MAR10807: Transport of GluLeu, Extracellular | H+ [extracellular] + Glutamyl-Leucine [extracellular] → H+ [cytosol] + Glutamyl-Leucine [cytosol] | several | - | SLC15A1 or SLC15A2 | - Closed in the default model.
MAR10808: Transport of GluMet, Extracellular | H+ [extracellular] + Glutamyl-Methionine [extracellular] → H+ [cytosol] + Glutamyl-Methionine [cytosol] | several | - | SLC15A1 or SLC15A2 | - Closed in the default model.
MAR10809: Transport of GluMetHis, Extracellular | H+ [extracellular] + Glutamyl-Methioninyl-Histidine [extracellular] → H+ [cytosol] + Glutamyl-Methioninyl-Histidine [cytosol] | several | - | SLC15A1 or SLC15A2 | - Closed in the default model.
MAR10810: Transport of GluThr, Extracellular | H+ [extracellular] + Glutamyl-Threonine [extracellular] → H+ [cytosol] + Glutamyl-Threonine [cytosol] | several | - | SLC15A1 or SLC15A2 | - Closed in the default model.
MAR10811: Transport of GluThrLys, Extracellular | H+ [extracellular] + Glutamyl-Threonyl-Lysine [extracellular] → H+ [cytosol] + Glutamyl-Threonyl-Lysine [cytosol] | several | - | SLC15A1 or SLC15A2 | - Closed in the default model.
MAR10812: Transport of GluTrpAla, Extracellular | H+ [extracellular] + Glutamyl-Tryptophanyl-Alanine [extracellular] → H+ [cytosol] + Glutamyl-Tryptophanyl-Alanine [cytosol] | several | - | SLC15A1 or SLC15A2 | - Closed in the default model.
MAR10813: Transport of GlyHisAsn, Extracellular | H+ [extracellular] + Glycyl-Histidyl-Asparagine [extracellular] → H+ [cytosol] + Glycyl-Histidyl-Asparagine [cytosol] | several | - | SLC15A1 or SLC15A2 | - Closed in the default model.
MAR10814: Transport of GlyHisLys, Extracellular | H+ [extracellular] + Glycyl-Histidyl-Lysine [extracellular] → H+ [cytosol] + Glycyl-Histidyl-Lysine [cytosol] | several | - | SLC15A1 or SLC15A2 | - Closed in the default model.
MAR10815: Transport of GlyLysCys, Extracellular | H+ [extracellular] + Glycyl-Lysyl-Cysteine [extracellular] → H+ [cytosol] + Glycyl-Lysyl-Cysteine [cytosol] | several | - | SLC15A1 or SLC15A2 | - Closed in the default model.
MAR10816: Transport of GlyLysPhe, Extracellular | H+ [extracellular] + Glycyl-Lysyl-Phenylalanine [extracellular] → H+ [cytosol] + Glycyl-Lysyl-Phenylalanine [cytosol] | several | - | SLC15A1 or SLC15A2 | - Closed in the default model.
MAR10817: Transport of GlytyrLys, Extracellular | H+ [extracellular] + Glycyl-Tyrosyl-Lysine [extracellular] → H+ [cytosol] + Glycyl-Tyrosyl-Lysine [cytosol] | several | - | SLC15A1 or SLC15A2 | - Closed in the default model.
MAR10818: Transport of GlyValHis, Extracellular | H+ [extracellular] + Glycyl-Valyl-Histidine [extracellular] → H+ [cytosol] + Glycyl-Valyl-Histidine [cytosol] | several | - | SLC15A1 or SLC15A2 | - Closed in the default model.
MAR10819: Transport of HisArgCys, Extracellular | H+ [extracellular] + Histidyl-Arginyl-Cysteine [extracellular] → H+ [cytosol] + Histidyl-Arginyl-Cysteine [cytosol] | several | - | SLC15A1 or SLC15A2 | - Closed in the default model.
MAR10820: Transport of HisArgSer, Extracellular | H+ [extracellular] + Histidyl-Arginyl-Serine [extracellular] → H+ [cytosol] + Histidyl-Arginyl-Serine [cytosol] | several | - | SLC15A1 or SLC15A2 | - Closed in the default model.
MAR10821: Transport of HisAsp, Extracellular | H+ [extracellular] + Histidyl-Aspartate [extracellular] → H+ [cytosol] + Histidyl-Aspartate [cytosol] | several | - | SLC15A1 or SLC15A2 | - Closed in the default model.
MAR10822: Transport of HisCysCys, Extracellular | H+ [extracellular] + Histidyl-Cystyl-Cysteine [extracellular] → H+ [cytosol] + Histidyl-Cystyl-Cysteine [cytosol] | several | - | SLC15A1 or SLC15A2 | - Closed in the default model.
MAR10823: Transport of HisGlnAla, Extracellular | H+ [extracellular] + Histidyl-Glutaminyl-Alanine [extracellular] → H+ [cytosol] + Histidyl-Glutaminyl-Alanine [cytosol] | several | - | SLC15A1 or SLC15A2 | - Closed in the default model.
MAR10824: Transport of HisGlu, Extracellular | H+ [extracellular] + Histidyl-Glutamate [extracellular] → H+ [cytosol] + Histidyl-Glutamate [cytosol] | several | - | SLC15A1 or SLC15A2 | - Closed in the default model.
MAR10825: Transport of HisGluGln, Extracellular | H+ [extracellular] + Histidyl-Glutamyl-Glutamine [extracellular] → H+ [cytosol] + Histidyl-Glutamyl-Glutamine [cytosol] | several | - | SLC15A1 or SLC15A2 | - Closed in the default model.
MAR10826: Transport of HisGlyLys, Extracellular | H+ [extracellular] + Histidyl-Lysyl-Lysine [extracellular] → H+ [cytosol] + Histidyl-Lysyl-Lysine [cytosol] | several | - | SLC15A1 or SLC15A2 | - Closed in the default model.
MAR10827: Transport of HisHisLys, Extracellular | H+ [extracellular] + Histidyl-Histidyl-Lysine [extracellular] → H+ [cytosol] + Histidyl-Histidyl-Lysine [cytosol] | several | - | SLC15A1 or SLC15A2 | - Closed in the default model.
MAR10828: Transport of HisLysAla, Extracellular | H+ [extracellular] + Histidyl-Lysyl-Alanine [extracellular] → H+ [cytosol] + Histidyl-Lysyl-Alanine [cytosol] | several | - | SLC15A1 or SLC15A2 | - Closed in the default model.
MAR10829: Transport of HisLysGlu, Extracellular | H+ [extracellular] + Histidyl-Lysyl-Glutamate [extracellular] → H+ [cytosol] + Histidyl-Lysyl-Glutamate [cytosol] | several | - | SLC15A1 or SLC15A2 | - Closed in the default model.
MAR10830: Transport of HisLysIle, Extracellular | H+ [extracellular] + Histidyl-Lysyl-Isoleucine [extracellular] → H+ [cytosol] + Histidyl-Lysyl-Isoleucine [cytosol] | several | - | SLC15A1 or SLC15A2 | - Closed in the default model.
MAR10831: Transport of HisLysThr, Extracellular | H+ [extracellular] + Histidyl-Lysyl-Threonine [extracellular] → H+ [cytosol] + Histidyl-Lysyl-Threonine [cytosol] | several | - | SLC15A1 or SLC15A2 | - Closed in the default model.
MAR10832: Transport of HisLysVal, Extracellular | H+ [extracellular] + Histidyl-Lysyl-Valine [extracellular] → H+ [cytosol] + Histidyl-Lysyl-Valine [cytosol] | several | - | SLC15A1 or SLC15A2 | - Closed in the default model.
MAR10833: Transport of HisMet, Extracellular | H+ [extracellular] + Histidyl-Methionine [extracellular] → H+ [cytosol] + Histidyl-Methionine [cytosol] | several | - | SLC15A1 or SLC15A2 | - Closed in the default model.
MAR10834: Transport of HisMetGln, Extracellular | H+ [extracellular] + Histidyl-Methionyl-Glutamine [extracellular] → H+ [cytosol] + Histidyl-Methionyl-Glutamine [cytosol] | several | - | SLC15A1 or SLC15A2 | - Closed in the default model.
MAR10835: Transport of HisPheArg, Extracellular | H+ [extracellular] + Histidyl-Phenylalanyl-Arginine [extracellular] → H+ [cytosol] + Histidyl-Phenylalanyl-Arginine [cytosol] | several | - | SLC15A1 or SLC15A2 | - Closed in the default model.
MAR10836: Transport of HisProLys, Extracellular | H+ [extracellular] + Histidyl-Prolyl-Lysine [extracellular] → H+ [cytosol] + Histidyl-Prolyl-Lysine [cytosol] | several | - | SLC15A1 or SLC15A2 | - Closed in the default model.
MAR10837: Transport of HisTrpHis, Extracellular | H+ [extracellular] + Histidyl-Tryptophanyl-Histidine [extracellular] → H+ [cytosol] + Histidyl-Tryptophanyl-Histidine [cytosol] | several | - | SLC15A1 or SLC15A2 | - Closed in the default model.
MAR10838: Transport of IleArgIle, Extracellular | H+ [extracellular] + Isoleucyl-Arginyl-Isoleucine [extracellular] → H+ [cytosol] + Isoleucyl-Arginyl-Isoleucine [cytosol] | several | - | SLC15A1 or SLC15A2 | - Closed in the default model.
MAR10839: Transport of IleAsnHis, Extracellular | H+ [extracellular] + Isoleucyl-Asparaginyl-Histidine [extracellular] → H+ [cytosol] + Isoleucyl-Asparaginyl-Histidine [cytosol] | several | - | SLC15A1 or SLC15A2 | - Closed in the default model.
MAR10840: Transport of IleAsp, Extracellular | H+ [extracellular] + Isolecyl-Aspartate [extracellular] → H+ [cytosol] + Isolecyl-Aspartate [cytosol] | several | - | SLC15A1 or SLC15A2 | - Closed in the default model.
MAR10841: Transport of IleGlnGlu, Extracellular | H+ [extracellular] + Isolecyl-Glutaminyl-Glutamate [extracellular] → H+ [cytosol] + Isolecyl-Glutaminyl-Glutamate [cytosol] | several | - | SLC15A1 or SLC15A2 | - Closed in the default model.
MAR10842: Transport of IleGlyArg, Extracellular | H+ [extracellular] + Isolecyl-Glycyl-Arginine [extracellular] → H+ [cytosol] + Isolecyl-Glycyl-Arginine [cytosol] | several | - | SLC15A1 or SLC15A2 | - Closed in the default model.
MAR10843: Transport of IleProLys, Extracellular | H+ [extracellular] + Isolecyl-Prolyl-Lysine [extracellular] → H+ [cytosol] + Isolecyl-Prolyl-Lysine [cytosol] | several | - | SLC15A1 or SLC15A2 | - Closed in the default model.
MAR10844: Transport of IleSerArg, Extracellular | H+ [extracellular] + Isolecyl-Seryl-Arginine [extracellular] → H+ [cytosol] + Isolecyl-Seryl-Arginine [cytosol] | several | - | SLC15A1 or SLC15A2 | - Closed in the default model.
MAR10845: Transport of IleTrptyr, Extracellular | H+ [extracellular] + Isolecyl-Tryptophanyl-Tyrosine [extracellular] → H+ [cytosol] + Isolecyl-Tryptophanyl-Tyrosine [cytosol] | several | - | SLC15A1 or SLC15A2 | - Closed in the default model.
MAR10846: Transport of LeuAlaArg, Extracellular | H+ [extracellular] + Leucyl-Alanyl-Arginine [extracellular] → H+ [cytosol] + Leucyl-Alanyl-Arginine [cytosol] | several | - | SLC15A1 or SLC15A2 | - Closed in the default model.
MAR10847: Transport of LeuAsnAsp, Extracellular | H+ [extracellular] + Leucyl-Asparaginyl-Aspartate [extracellular] → H+ [cytosol] + Leucyl-Asparaginyl-Aspartate [cytosol] | several | - | SLC15A1 or SLC15A2 | - Closed in the default model.
MAR10848: Transport of LeuAspLys, Extracellular | H+ [extracellular] + Leucyl-Aspartyl-Lysine [extracellular] → H+ [cytosol] + Leucyl-Aspartyl-Lysine [cytosol] | several | - | SLC15A1 or SLC15A2 | - Closed in the default model.
MAR10849: Transport of LeuLeuTrp, Extracellular | H+ [extracellular] + Leucyl-Leucyl-Tryptophan [extracellular] ⇌ H+ [cytosol] + Leucyl-Leucyl-Tryptophan [cytosol] | several | - | SLC15A1 or SLC15A2 | -
MAR10850: Transport of LeuPro, Extracellular | H+ [extracellular] + Leucyl-Proline [extracellular] → H+ [cytosol] + Leucyl-Proline [cytosol] | several | - | SLC15A1 or SLC15A2 | - Closed in the default model.
MAR10851: Transport of LeuProArg, Extracellular | H+ [extracellular] + Leucyl-Prolyl-Arginine [extracellular] → H+ [cytosol] + Leucyl-Prolyl-Arginine [cytosol] | several | - | SLC15A1 or SLC15A2 | - Closed in the default model.
MAR10852: Transport of LeuSerTrp, Extracellular | H+ [extracellular] + Leucyl-Seryl-Tryptophan [extracellular] → H+ [cytosol] + Leucyl-Seryl-Tryptophan [cytosol] | several | - | SLC15A1 or SLC15A2 | - Closed in the default model.
MAR10853: Transport of LeuTrp, Extracellular | H+ [extracellular] + Leucyl-Tryptophan [extracellular] → H+ [cytosol] + Leucyl-Tryptophan [cytosol] | several | - | SLC15A1 or SLC15A2 | - Closed in the default model.
MAR10854: Transport of LeuTrpArg, Extracellular | H+ [extracellular] + Leucyl-Tryptophanyl-Arginine [extracellular] → H+ [cytosol] + Leucyl-Tryptophanyl-Arginine [cytosol] | several | - | SLC15A1 or SLC15A2 | - Closed in the default model.
MAR10855: Transport of Leutyrtyr, Extracellular | H+ [extracellular] + Leucyl-Tyrosyl-Tyrosine [extracellular] → H+ [cytosol] + Leucyl-Tyrosyl-Tyrosine [cytosol] | several | - | SLC15A1 or SLC15A2 | - Closed in the default model.
MAR10856: Transport of LeuVal, Extracellular | H+ [extracellular] + Leucyl-Valine [extracellular] → H+ [cytosol] + Leucyl-Valine [cytosol] | several | - | SLC15A1 or SLC15A2 | - Closed in the default model.
MAR10857: Transport of LysArgLeu, Extracellular | H+ [extracellular] + Lysyl-Arginyl-Leucine [extracellular] → H+ [cytosol] + Lysyl-Arginyl-Leucine [cytosol] | several | - | SLC15A1 or SLC15A2 | - Closed in the default model.
MAR10858: Transport of LysCysHis, Extracellular | H+ [extracellular] + Lysyl-Cysteinyl-Histidine [extracellular] → H+ [cytosol] + Lysyl-Cysteinyl-Histidine [cytosol] | several | - | SLC15A1 or SLC15A2 | - Closed in the default model.
MAR10859: Transport of LysGlnPhe, Extracellular | H+ [extracellular] + Lysyl-Glutaminyl-Phenylalanine [extracellular] → H+ [cytosol] + Lysyl-Glutaminyl-Phenylalanine [cytosol] | several | - | SLC15A1 or SLC15A2 | - Closed in the default model.
MAR10860: Transport of LysGluGlu, Extracellular | H+ [extracellular] + Lysyl-Glutamyl-Glutamate [extracellular] ⇌ H+ [cytosol] + Lysyl-Glutamyl-Glutamate [cytosol] | several | - | SLC15A1 or SLC15A2 | -
MAR10861: Transport of LysLysLys, Extracellular | H+ [extracellular] + Lysyl-Lysyl-Lysine [extracellular] → H+ [cytosol] + Lysyl-Lysyl-Lysine [cytosol] | several | - | SLC15A1 or SLC15A2 | - Closed in the default model.
MAR10862: Transport of LysPheIle, Extracellular | H+ [extracellular] + Lysyl-Phenylalanyl-Isoleucine [extracellular] → H+ [cytosol] + Lysyl-Phenylalanyl-Isoleucine [cytosol] | several | - | SLC15A1 or SLC15A2 | - Closed in the default model.
MAR10863: Transport of LysTrpArg, Extracellular | H+ [extracellular] + Lysyl-Tryptophanyl-Arginine [extracellular] → H+ [cytosol] + Lysyl-Tryptophanyl-Arginine [cytosol] | several | - | SLC15A1 or SLC15A2 | - Closed in the default model.
MAR10864: Transport of LystyrIle, Extracellular | H+ [extracellular] + Lysyl-Tyrosyl-Isoleucine [extracellular] → H+ [cytosol] + Lysyl-Tyrosyl-Isoleucine [cytosol] | several | - | SLC15A1 or SLC15A2 | - Closed in the default model.